One subsystem of Lactobacillus delbrueckii subsp. sunkii strain JCM 17838 (Tjmoutinho/Lactobacillus), a genome-scale metabolic model of Lactobacillus delbrueckii subsp. allosunkii: 3 reactions and 3 genes.
The model file names no subsystems; reactions are grouped by the subsystem or pathway that their identifiers have in BiGG, VMH, KEGG or MetaCyc, so a group may be only a fragment of its pathway.

1. glutamate racemase, EC 5.1.1.3
   L-Glutamate <=> D-Glutamate  (cytosol)
   Genes: 1050107_._4_._peg_._471 or 1050107_._4_._peg_._1036

2. UDP-N-acetylmuramoyl-L-alanine:D-glutamate ligase(ADP-forming), EC 6.3.2.9
   ATP + D-Glutamate + UDP-N-acetylmuramoyl-L-alanine => ADP + Phosphate + H+ + UDP-N-acetylmuramoyl-L-alanyl-D-glutamate  (cytosol)
   Genes: 1050107_._4_._peg_._676

3. UDP-N-acetylmuramate:L-alanine ligase (ADP-forming), EC 6.3.2.8
   ATP + L-Alanine + UDP-MurNAc => ADP + Phosphate + H+ + UDP-N-acetylmuramoyl-L-alanine  (cytosol)

Subsystem: D-Glutamine and D-glutamate metabolism